One subsystem of AGORA2 Citrobacter sp L17, a genome-scale metabolic model of Citrobacter sp L17, version 2.01: 4 reactions and 4 genes.

- Adenine + 5-Phospho-alpha-D-ribose 1-diphosphate -> AMP + Diphosphate in the cytosol. Adenine Phosphoribosyltransferase (EC 2.4.2.7, 2.4.2.8), encoded by B397_RS11855.
- Guanine + 5-Phospho-alpha-D-ribose 1-diphosphate -> GMP + Diphosphate in the cytosol. Guanine Phosphoribosyltransferase (EC 2.4.2.22, 2.4.2.7, 2.4.2.8), encoded by B397_RS19650 or B397_RS10885.
- Hypoxanthine + 5-Phospho-alpha-D-ribose 1-diphosphate -> IMP + Diphosphate in the cytosol. Hypoxanthine Phosphoribosyltransferase (Hypoxanthine) (EC 2.4.2.8), encoded by B397_RS19650.
- 5-Phospho-alpha-D-ribose 1-diphosphate + uracil -> Diphosphate + UMP in the cytosol. uracil phosphoribosyltransferase (EC 2.4.2.9), encoded by B397_RS08950 and unknown gene.

Subsystem: Nucleotide salvage pathway